One subsystem of blankName (saracardoso/Metabolic_Models), a genome-scale metabolic model of Homo sapiens: 39 reactions and 38 genes.

1. MAR02368, EC 1.14.19.3
   H+ + linoleoyl-CoA + NADPH + O2 => gamma-linolenoyl-CoA + 2 H2O + NADP+  (cytosol)
   Genes: FADS2 or FADS1 or FADS3
   KEGG R03814; MetaNetX MNXR108447 Closed in the default model.

2. MAR02371, EC 2.3.1.199
   gamma-linolenoyl-CoA + H+ + malonyl-CoA => 3-oxo-dihomo-gamma-linolenoyl-CoA + CO2 + CoA  (cytosol)
   Genes: ELOVL5 or ELOVL1 or ELOVL4 or ELOVL3 or ELOVL7 or ELOVL6 or ELOVL2
   Evidence: PMID 10970790, 10970790
   MetaNetX MNXR103788

3. MAR02374
   3-oxo-dihomo-gamma-linolenoyl-CoA + H+ + NADPH => 3(S)-hydroxy-dihomo-gamma-linolenoyl-CoA + NADP+  (cytosol)

4. MAR02376
   3(S)-hydroxy-dihomo-gamma-linolenoyl-CoA => H2O + trans-2-cis,cis,cis-8,11,14-eicosatetraenoyl-CoA  (cytosol)

5. MAR02378, EC 1.3.1.93
   H+ + NADPH + trans-2-cis,cis,cis-8,11,14-eicosatetraenoyl-CoA => dihomo-gamma-linolenoyl-CoA + NADP+  (cytosol)
   Genes: TECR or TECRL
   Evidence: PMID 10970790, 10970790
   MetaNetX MNXR103789

6. MAR02380, EC 1.14.19.-
   dihomo-gamma-linolenoyl-CoA + H+ + NADPH + O2 => arachidonyl-CoA + 2 H2O + NADP+  (cytosol)
   Genes: FADS2 or FADS1 or FADS3 Closed in the default model.

7. MAR02383, EC 2.3.1.199
   arachidonyl-CoA + H+ + malonyl-CoA => 3-oxo-docosa-7,10,13,16-all-cis-tetraenoyl-CoA + CO2 + CoA  (cytosol)
   Genes: ELOVL5 or ELOVL1 or ELOVL4 or ELOVL3 or ELOVL7 or ELOVL6 or ELOVL2
   Evidence: PMID 10970790, 10970790
   MetaNetX MNXR103807, MNXR119827

8. MAR02387, EC 1.1.1.330
   3-oxo-docosa-7,10,13,16-all-cis-tetraenoyl-CoA + H+ + NADPH => 3(S)-hydroxy-docosa-7,10,13,16-all-cis-tetraenoyl-CoA + NADP+  (cytosol)
   Genes: HSD17B12
   Evidence: PMID 10970790, 10970790
   MetaNetX MNXR103808

9. MAR02389, EC 4.2.1.134
   3(S)-hydroxy-docosa-7,10,13,16-all-cis-tetraenoyl-CoA => (2E,7Z,10Z,13Z,16Z)-docosapentaenoyl-CoA + H2O  (cytosol)
   Genes: HACD3 or HIGD2A or HACD1 or HACD4 or HACD2
   Evidence: PMID 10970790, 10970790
   MetaNetX MNXR103809

10. MAR02391
   (2E,7Z,10Z,13Z,16Z)-docosapentaenoyl-CoA + H+ + NADPH => (7Z,10Z,13Z,16Z)-docosatetraenoyl-CoA + NADP+  (cytosol)
   Rhea 39332, 39331

11. MAR02393
   (7Z,10Z,13Z,16Z)-docosatetraenoyl-CoA + H+ + NADPH + O2 => (4Z,7Z,10Z,13Z,16Z)-docosapentaenoyl-CoA + 2 H2O + NADP+  (cytosol)

12. MAR02395, EC 2.3.1.199
   (7Z,10Z,13Z,16Z)-docosatetraenoyl-CoA + H+ + malonyl-CoA => 3-oxo-tetracosa-9,12,15,18-all-cis-tetraenoyl-CoA + CO2 + CoA  (cytosol)
   Genes: ELOVL5 or ELOVL1 or ELOVL4 or ELOVL3 or ELOVL7 or ELOVL6 or ELOVL2

13. MAR02397, EC 1.1.1.330
   3-oxo-tetracosa-9,12,15,18-all-cis-tetraenoyl-CoA + H+ + NADPH => 3(S)-hydroxy-tetracosa-12,15,18,21-all-cis-tetraenoyl-CoA + NADP+  (cytosol)
   Genes: HSD17B12
   Evidence: PMID 10970790, 10970790
   MetaNetX MNXR103810

14. MAR02399, EC 4.2.1.134
   3(S)-hydroxy-tetracosa-12,15,18,21-all-cis-tetraenoyl-CoA => 2-trans-9,12,15,18-all-cis-tetracosapentaenoyl-CoA + H2O  (cytosol)
   Genes: HACD3 or HIGD2A or HACD1 or HACD4 or HACD2
   Evidence: PMID 10970790, 10970790
   MetaNetX MNXR103811

15. MAR02401, EC 1.3.1.93
   2-trans-9,12,15,18-all-cis-tetracosapentaenoyl-CoA + H+ + NADPH => (9Z,12Z,15Z,18Z)-tetracosatetraenoyl-CoA + NADP+  (cytosol)
   Genes: TECR or TECRL
   Evidence: PMID 10970790, 10970790
   MetaNetX MNXR103806

16. MAR02403
   (9Z,12Z,15Z,18Z)-tetracosatetraenoyl-CoA + H+ + NADPH + O2 => (6Z,9Z,12Z,15Z,18Z)-tetracosapentaenoyl-CoA + 2 H2O + NADP+  (cytosol) Closed in the default model.

17. MAR02415, EC 2.3.1.199
   dihomo-gamma-linolenoyl-CoA + H+ + malonyl-CoA => 3-oxo-docosa-cis,cis,cis-10,13,16-trienoyl-CoA + CO2 + CoA  (cytosol)
   Genes: ELOVL5 or ELOVL1 or ELOVL4 or ELOVL3 or ELOVL7 or ELOVL6 or ELOVL2
   Evidence: PMID 10970790, 10970790
   MetaNetX MNXR103816

18. MAR02417, EC 1.1.1.330
   3-oxo-docosa-cis,cis,cis-10,13,16-trienoyl-CoA + H+ + NADPH => 3(S)-hydroxy-10,13,16-all-cis-docosatrienoyl-CoA + NADP+  (cytosol)
   Genes: HSD17B12
   Evidence: PMID 10970790, 10970790
   MetaNetX MNXR103817

19. MAR02419, EC 4.2.1.134
   3(S)-hydroxy-10,13,16-all-cis-docosatrienoyl-CoA => H2O + trans,cis,cis,cis-2,10,13,16-docosatetraenoyl-CoA  (cytosol)
   Genes: HACD3 or HIGD2A or HACD1 or HACD4 or HACD2
   Evidence: PMID 10970790, 10970790
   MetaNetX MNXR103818

20. MAR02421, EC 1.3.1.93
   H+ + NADPH + trans,cis,cis,cis-2,10,13,16-docosatetraenoyl-CoA => 10,13,16-docosatrienoyl-CoA + NADP+  (cytosol)
   Genes: TECR or TECRL
   Evidence: PMID 10970790, 10970790
   MetaNetX MNXR103819

21. MAR02408, EC 1.3.3.6
   (6Z,9Z,12Z,15Z,18Z)-tetracosapentaenoyl-CoA + O2 => H2O2 + trans-2-all-cis-6,9,12,15,18-tetracosahexaenoyl-CoA  (peroxisome)
   Genes: ACOX3 or ACOX1
   Evidence: PMID 11734209, 11734209

22. MAR02409, EC 4.2.1.17
   H2O + trans-2-all-cis-6,9,12,15,18-tetracosahexaenoyl-CoA => 3(S)-hydroxy-tetracosa-6,9,12,15,18-all-cis-pentaenoyl-CoA  (peroxisome)
   Genes: HADHA and EHHADH and ECI1 and ECI2
   Evidence: PMID 11734209, 11734209

23. MAR02410, EC 1.1.1.35, 1.1.1.211
   3(S)-hydroxy-tetracosa-6,9,12,15,18-all-cis-pentaenoyl-CoA + NAD+ => 3-oxo-all-cis-6,9,12,15,18-tetracosapentaenoyl-CoA + H+ + NADH  (peroxisome)
   Genes: ACAA1 and EHHADH and HSD17B4
   Evidence: PMID 11734209, 11734209

24. MAR02411, EC 2.3.1.16
   3-oxo-all-cis-6,9,12,15,18-tetracosapentaenoyl-CoA + CoA => (4Z,7Z,10Z,13Z,16Z)-docosapentaenoyl-CoA + acetyl-CoA  (peroxisome)
   Genes: ACAA1 and MYO5B
   Evidence: PMID 11734209, 11734209
   KEGG R07953

25. MAR02423, EC 2.3.1.199
   H+ + linoleoyl-CoA + malonyl-CoA => 3-oxoeicosa-cis,cis-11,14-dienoyl-CoA + CO2 + CoA  (cytosol)
   Genes: ELOVL5 or ELOVL1 or ELOVL4 or ELOVL3 or ELOVL7 or ELOVL6 or ELOVL2
   Evidence: PMID 10970790, 10970790
   MetaNetX MNXR103812

26. MAR02426, EC 1.1.1.330
   3-oxoeicosa-cis,cis-11,14-dienoyl-CoA + H+ + NADPH => (3S)-hydroxy-eicosa-cis,cis-11,14-dienoyl-CoA + NADP+  (cytosol)
   Genes: HSD17B12
   Evidence: PMID 10970790, 10970790
   MetaNetX MNXR103813

27. MAR02428, EC 4.2.1.134
   (3S)-hydroxy-eicosa-cis,cis-11,14-dienoyl-CoA => H2O + trans,cis,cis-2,11,14-eicosatrienoyl-CoA  (cytosol)
   Genes: HACD3 or HIGD2A or HACD1 or HACD4 or HACD2
   Evidence: PMID 10970790, 10970790
   MetaNetX MNXR103814

28. MAR02430, EC 1.3.1.93
   H+ + NADPH + trans,cis,cis-2,11,14-eicosatrienoyl-CoA => (11Z,14Z)-eicosadienoyl-CoA + NADP+  (cytosol)
   Genes: TECR or TECRL
   Evidence: PMID 10970790, 10970790
   MetaNetX MNXR103815

29. MAR02433, EC 2.3.1.199
   (11Z,14Z)-eicosadienoyl-CoA + H+ + malonyl-CoA => 3-oxodocasa-cis,cis-13,16-dienoyl-CoA + CO2 + CoA  (cytosol)
   Genes: ELOVL5 or ELOVL1 or ELOVL4 or ELOVL3 or ELOVL7 or ELOVL6 or ELOVL2
   Evidence: PMID 10970790, 10970790
   MetaNetX MNXR103812

30. MAR02434, EC 1.1.1.330
   3-oxodocasa-cis,cis-13,16-dienoyl-CoA + H+ + NADPH => (3S)-hydroxy-docasa-cis,cis-13,16-dienoyl-CoA + NADP+  (cytosol)
   Genes: HSD17B12
   Evidence: PMID 10970790, 10970790
   MetaNetX MNXR103813

31. MAR02435, EC 4.2.1.134
   (3S)-hydroxy-docasa-cis,cis-13,16-dienoyl-CoA => H2O + trans,cis,cis-2,13,16-docasatrienoyl-CoA  (cytosol)
   Genes: HACD3 or HIGD2A or HACD1 or HACD4 or HACD2
   Evidence: PMID 10970790, 10970790
   MetaNetX MNXR103814

32. MAR02436, EC 1.3.1.93
   H+ + NADPH + trans,cis,cis-2,13,16-docasatrienoyl-CoA => (13Z,16Z)-docosadienoyl-CoA + NADP+  (cytosol)
   Genes: TECR or TECRL
   Evidence: PMID 10970790, 10970790
   MetaNetX MNXR103815

33. MAR03452, EC 1.3.8.7, 1.3.8.8, 1.3.8.9, 1.3.99.-
   FAD + gamma-linolenoyl-CoA => (2E,6Z,9Z,12Z)-octadecatetraenoyl-CoA + FADH2  (mitochondria)
   Genes: ACADVL or ACADL or ACADM or ACAD9
   Evidence: PMID 10407780, 7775433

34. MAR03453, EC 4.2.1.17
   (2E,6Z,9Z,12Z)-octadecatetraenoyl-CoA + H2O => 3(S)-hydroxy-(6Z,9Z,12Z)-octadecatrienoyl-CoA  (mitochondria)
   Genes: HADHA and EHHADH and ECHS1
   Evidence: PMID 10407780, 7775433

35. MAR03454, EC 1.1.1.35, 1.1.1.211
   3(S)-hydroxy-(6Z,9Z,12Z)-octadecatrienoyl-CoA + NAD+ <=> 3-oxo-(6Z,9Z,12Z)-octadecatrienoyl-CoA + H+ + NADH  (mitochondria)
   Genes: HSD17B10 and HADHA and HADH
   Evidence: PMID 10407780, 7775433

36. MAR03455, EC 2.3.1.16, 1.1.1.211
   (4Z,7Z,10Z)-hexadecatrienoyl-CoA + acetyl-CoA <=> 3-oxo-(6Z,9Z,12Z)-octadecatrienoyl-CoA + CoA  (mitochondria)
   Genes: HADHA and HADHB and ACAA2
   Evidence: PMID 10407780, 7775433

37. MAR03456, EC 1.3.8.7, 1.3.8.8, 1.3.8.9, 1.3.99.-
   (4Z,7Z,10Z)-hexadecatrienoyl-CoA + O2 => (2E,4Z,7Z,10Z)-hexadecatetraenoyl-CoA + H2O2  (mitochondria)
   Genes: ACADVL or ACADL or ACADM or ACAD9
   Evidence: PMID 10407780, 7775433

38. MAR03457, EC 1.3.1.34
   (2E,4Z,7Z,10Z)-hexadecatetraenoyl-CoA + H+ + NADPH <=> (3Z,7Z,10Z)-hexadecatrienoyl-CoA + NADP+  (mitochondria)
   Genes: DECR1 or DECR2
   Evidence: PMID 10407780, 7775433

39. MAR03458, EC 5.3.3.8
   (3Z,7Z,10Z)-hexadecatrienoyl-CoA => trans,cis,cis-2,7,10-hexadecatrienoyl-CoA  (mitochondria)
   Genes: ECI1 or ECI2
   Evidence: PMID 10407780, 7775433

Genes: FADS2, FADS1, FADS3, ELOVL5, ELOVL1, ELOVL4, ELOVL3, ELOVL7, ELOVL6, ELOVL2, TECR, TECRL, HSD17B12, HACD3, HIGD2A, HACD1, HACD4, HACD2, ACOX3, ACOX1, HADHA, EHHADH, ECI1, ECI2, ACAA1, HSD17B4, MYO5B, ACADVL, ACADL, ACADM, ACAD9, ECHS1, HSD17B10, HADH, HADHB, ACAA2, DECR1, DECR2

Subsystem: Omega-6 fatty acid metabolism